Opt224308_1_SEED_model (taylor-oconnell/gapfilling_metabolic_networks): Vitamin B6 metabolism
Organism: Bacillus subtilis subsp. subtilis str. 168
6 reactions and 6 genes.
The model file names no subsystems; reactions are grouped by the subsystem or pathway that their identifiers have in BiGG, VMH, KEGG or MetaCyc, so a group may be only a fragment of its pathway.

reaction | equation | compartment | EC | gene rule | PMID
rxn05116 | H+ + 2-Amino-3-oxo-4-phosphonooxybutyrate => CO2 + 3-Amino-2-oxopropyl phosphate | cytosol | - | 0000000.0.peg.0 | -
rxn05144 | D-Ribulose5-phosphate + Glyceraldehyde3-phosphate + L-Glutamine => 2 H+ + Pyridoxal phosphate + Phosphate + 3 H2O + L-Glutamate | cytosol | - | 0000000.0.peg.11 and 0000000.0.peg.12 | -
O-Phospho-4-hydroxy-L-threonine:2-oxoglutarate aminotransferase | 4-(Phosphonooxy)-threonine + 2-Oxoglutarate <=> 2-Oxo-3-hydroxy-4-phosphobutanoate + L-Glutamate | cytosol | 2.6.1.52 | 0000000.0.peg.1002 | -
4-phospho-D-erythronate:NAD+ 2-oxidoreductase | NAD + 4-Phosphoerythronate <=> H+ + 2-Oxo-3-hydroxy-4-phosphobutanoate + NADH | cytosol | 1.1.1.290 | 0000000.0.peg.0 | -
O-Phospho-4-hydroxy-L-threonine phospho-lyase (adding water) | H2O + 4-(Phosphonooxy)-threonine => 4-Hydroxy-L-threonine + H+ + Phosphate | cytosol | 4.2.3.1 | 0000000.0.peg.3231 | -
D-erythrose 4-phosphate:NAD+ oxidoreductase | D-Erythrose4-phosphate + H2O + NAD <=> 2 H+ + NADH + 4-Phosphoerythronate | cytosol | 1.2.1.72 | 0000000.0.peg.3400 | -

Genes: 0000000.0.peg.0, 0000000.0.peg.11, 0000000.0.peg.12, 0000000.0.peg.3231, 0000000.0.peg.1002, 0000000.0.peg.3400